# Cardiolipin Biosynthesis CL(a-13:0/a-15:0/i-19:0/i-19:0) (SMP0044212, PW045116)

Organism: Homo sapiens
Category: Disease

## Description
Cardiolipin (CL) is an important component of the inner mitochondrial membrane where it constitutes about 20% of the total lipid composition. It is essential for the optimal function of numerous enzymes that are involved in mitochondrial energy metabolism. (Wikipedia) Cardiolipin biosynthesis occurs mainly in the mitochondria, but there also exists an alternative synthesis route for CDP-diacylglycerol that takes place in the endoplasmic reticulum. This second route may supplement this pathway. All membrane-localized enzymes are coloured dark green in the image. First, dihydroxyacetone phosphate (or glycerone phosphate) from glycolysis is used by the cytosolic enzyme glycerol-3-phosphate dehydrogenase [NAD(+)] to synthesize sn-glycerol 3-phosphate. Second, the mitochondrial outer membrane enzyme glycerol-3-phosphate acyltransferase esterifies an acyl-group to the sn-1 position of sn-glycerol 3-phosphate to form 1-acyl-sn-glycerol 3-phosphate (lysophosphatidic acid or LPA). Third, the enzyme 1-acyl-sn-glycerol-3-phosphate acyltransferase converts LPA into phosphatidic acid (PA or 1,2-diacyl-sn-glycerol 3-phosphate) by esterifying an acyl-group to the sn-2 position of the glycerol backbone. PA is then transferred to the inner mitochondrial membrane to continue cardiolipin synthesis. Fourth, magnesium-dependent phosphatidate cytidylyltransferase catalyzes the conversion of PA into CDP-diacylglycerol. Fifth, CDP-diacylglycerol--glycerol-3-phosphate 3-phosphatidyltransferase synthesizes phosphatidylglycerophosphate (PGP). Sixth, phosphatidylglycerophosphatase and protein-tyrosine phosphatase dephosphorylates PGP to form phosphatidylglycerol (PG). Last, cardiolipin synthase catalyzes the synthesis of cardiolipin by transferring a phosphatidyl group from a second CDP-diacylglycerol to PG. It requires a divalent metal cation cofactor. Newly synthesized cardiolipins undergo remodeling, a process carried out by the enzyme tafazzin. A mutated tafazzin gene disrupts this post-synthetic remodeling and causes Barth syndrome (BTHS), an X-linked human disease (PMID: 16973164). BTHS patients seem to lack acyl specificity and consequently, many potential cardiolipin species can exist (PMID: 16226238).

## Proteins
Phosphatidate cytidylyltransferase 2 (CDS2, O95674); Cardiolipin synthase (CRLS1, Q9UJA2); CDP-diacylglycerol--glycerol-3-phosphate 3-phosphatidyltransferase, mitochondrial (PGS1, Q32NB8); Glycerol-3-phosphate acyltransferase 1, mitochondrial (GPAM, Q9HCL2); Glycerol-3-phosphate dehydrogenase [NAD(+)], cytoplasmic (GPD1, P21695); Phosphatidylglycerophosphatase and protein-tyrosine phosphatase 1 (PTPMT1, Q8WUK0); 1-acyl-sn-glycerol-3-phosphate acyltransferase epsilon (AGPAT5, Q9NUQ2)

## Metabolites
Anteisopentadecanoyl-CoA; Anteisotridecanoyl-CoA; CDP-DG(a-13:0/a-15:0); CDP-DG(i-19:0/i-19:0); CL(a-13:0/a-15:0/i-19:0/i-19:0); Coenzyme A; Cytidine monophosphate; Cytidine triphosphate; Dihydroxyacetone phosphate; Glycerol 3-phosphate; Hydrogen Ion; LPA(a-13:0/0:0); NAD; NADH; PA(a-13:0/a-15:0); PG(a-13:0/a-15:0); PGP(a-13:0/a-15:0); Phosphate; Pyrophosphate; Water

## Reactions
1. NADH + Dihydroxyacetone phosphate + Hydrogen Ion => NAD + Glycerol 3-phosphate; catalysed by Glycerol-3-phosphate dehydrogenase [NAD(+)], cytoplasmic (GPD1)
2. Anteisotridecanoyl-CoA + Glycerol 3-phosphate => Coenzyme A + LPA(a-13:0/0:0); catalysed by Glycerol-3-phosphate acyltransferase 1, mitochondrial (GPAM)
3. Anteisopentadecanoyl-CoA + LPA(a-13:0/0:0) => Coenzyme A + PA(a-13:0/a-15:0); catalysed by 1-acyl-sn-glycerol-3-phosphate acyltransferase epsilon (AGPAT5)
4. Cytidine triphosphate + PA(a-13:0/a-15:0) => CDP-DG(a-13:0/a-15:0) + Pyrophosphate; catalysed by Phosphatidate cytidylyltransferase 2 (CDS2); EC 2.7.7.41
5. CDP-DG(a-13:0/a-15:0) + Glycerol 3-phosphate => Cytidine monophosphate + PGP(a-13:0/a-15:0); catalysed by CDP-diacylglycerol--glycerol-3-phosphate 3-phosphatidyltransferase, mitochondrial (PGS1); EC 2.7.8.5
6. Water + PGP(a-13:0/a-15:0) => PG(a-13:0/a-15:0) + Phosphate; catalysed by Phosphatidylglycerophosphatase and protein-tyrosine phosphatase 1 (PTPMT1)
7. PG(a-13:0/a-15:0) + CDP-DG(i-19:0/i-19:0) => Cytidine monophosphate + CL(a-13:0/a-15:0/i-19:0/i-19:0); catalysed by Cardiolipin synthase (CRLS1)

## Linked pathways
Glycolysis via Dihydroxyacetone phosphate

## References
PMID 16678169, PMID 21173190, PMID 22409430, PMID 18238778, PMID 16460752, PMID 24549054, PMID 7772607, PMID 14702039, PMID 17974005